Lactobacillus crispatus strain VMC1 (Tjmoutinho/Lactobacillus): One carbon pool by folate
Organism: Lactobacillus crispatus
8 reactions and 5 genes.
The model file names no subsystems; reactions are grouped by the subsystem or pathway that their identifiers have in BiGG, VMH, KEGG or MetaCyc, so a group may be only a fragment of its pathway.

1. 5,10-methylenetetrahydrofolate:NADP+ oxidoreductase (rxn00907_c), EC 1.5.1.5
   NADP + 5-10-Methylenetetrahydrofolate <-> NADPH + 5-10-Methenyltetrahydrofolate  (cytosol)
   Genes: 47770__SBML_DOTSBML_DOT__peg.1397 and 47770__SBML_DOTSBML_DOT__peg.1397

2. 5,10-Methenyltetrahydrofolate 5-hydrolase(decyclizing) (rxn01211_c), EC 3.5.4.9
   H2O + 5-10-Methenyltetrahydrofolate <-> H+ + 10-Formyltetrahydrofolate  (cytosol)
   Genes: 47770__SBML_DOTSBML_DOT__peg.368 or (47770__SBML_DOTSBML_DOT__peg.1397 and 47770__SBML_DOTSBML_DOT__peg.1397)

3. Formate:tetrahydrofolate ligase (ADP-forming) (rxn00690_c), EC 6.3.4.3
   ATP + Formate + Tetrahydrofolate <-> ADP + Phosphate + 10-Formyltetrahydrofolate  (cytosol)
   Genes: 47770__SBML_DOTSBML_DOT__peg.368

4. 5-Formyltetrahydrofolate:L-glutamate N-formiminotransferase (rxn02283_c), EC 2.1.2.5
   L-Glutamate + 5-Formyltetrahydrofolate <-> H+ + Tetrahydrofolate + N-Formyl-L-glutamate  (cytosol)
   Genes: 47770__SBML_DOTSBML_DOT__peg.1387

5. 5,6,7,8-Tetrahydrofolate:NADP+ oxidoreductase (rxn00686_c), EC 1.5.1.3
   NADP + Tetrahydrofolate <-> NADPH + H+ + Dihydrofolate  (cytosol)
   Genes: 47770__SBML_DOTSBML_DOT__peg.531

6. Dihydrofolate:NADP+ oxidoreductase (rxn01602_c), EC 1.5.1.3
   NADP + Dihydrofolate <-> NADPH + H+ + Folate  (cytosol)
   Genes: 47770__SBML_DOTSBML_DOT__peg.531

7. 5-Formyltetrahydrofolate cyclo-ligase (ADP-forming) (rxn01653_c), EC 6.3.3.2
   ATP + 5-Formyltetrahydrofolate -> ADP + Phosphate + 5-10-Methenyltetrahydrofolate  (cytosol)
   Genes: 47770__SBML_DOTSBML_DOT__peg.84

8. 5-methyltetrahydrofolate:NAD+ oxidoreductase (rxn04954_c), EC 1.5.1.20
   NADH + H+ + 5-10-Methylenetetrahydrofolate -> NAD + 5-Methyltetrahydrofolate  (cytosol)

Genes: 47770__SBML_DOTSBML_DOT__peg.1397, 47770__SBML_DOTSBML_DOT__peg.1387, 47770__SBML_DOTSBML_DOT__peg.368, 47770__SBML_DOTSBML_DOT__peg.84, 47770__SBML_DOTSBML_DOT__peg.531